Alanine and aspartate metabolism in Streptococcus pneumoniae G54
Subsystem of AGORA 1.03 Streptococcus pneumoniae G54, a genome-scale metabolic model of Streptococcus pneumoniae G54. It holds 9 reactions and 9 genes.

reaction | equation | compartment | EC | gene rule | PMID
ALAR: Alanine Racemase | L-alanine ⇌ D-alanine | cytosol | 5.1.1.1 | 512566.5.peg.1679 | -
ALAALA: D-alanine--D-alanine ligase (EC 6.3.2.4) | 2 D-alanine + ATP → ADP + D-Alanyl-D-alanine + H+ + phosphate | cytosol | - | unknown gene | -
NACASPAH: N-Acetyl-L-Aspartate Amidohydrolase | N-acetyl-L-aspartate(2-) + H2O → acetate + L-aspartate(1-) | cytosol | 3.5.1.14, 3.5.1.15 | g.1878.peg.652 | -
ARGSSr: argininosuccinate synthase, reversible | L-aspartate(1-) + ATP + L-citrulline ⇌ AMP + N(omega)-(L-Arginino)succinate + H+ + Diphosphate | cytosol | - | 512566.5.peg.110 | -
ASNS1: Asparagine Synthase (Glutamine-Hydrolysing) | L-aspartate(1-) + ATP + L-glutamine + H2O → AMP + L-asparagine + L-glutamate(1-) + H+ + Diphosphate | cytosol | 6.3.5.4 | 512566.5.peg.144 or 512566.5.peg.147 | -
r0127: L-Asparagine Amidohydrolase / Cyanoamino Acid Metabolism / Nitrogen Metabolism Ec:3.5.1.1 Ec:3.5.1.38 | L-asparagine + H2O → L-aspartate(1-) + Ammonium | cytosol | - | 512566.5.peg.1973 | -
ASNS2: asparagine synthetase | L-aspartate(1-) + ATP + Ammonium → AMP + L-asparagine + H+ + Diphosphate | cytosol | 6.3.1.1, 6.3.5.4 | 512566.5.peg.1943 | -
ASPT: L-aspartase | L-aspartate(1-) → Fumarate + Ammonium | cytosol | 4.3.1.1 | 512566.5.peg.399 | -
ASPTA: Aspartate Transaminase | 2-Oxoglutarate + L-aspartate(1-) ⇌ L-glutamate(1-) + Oxaloacetate | cytosol | 2.6.1.1 | 512566.5.peg.1536 | -